A KEGG organism pathway
Organism: Bifidobacterium longum subsp. longum GT15 (Prokaryotes > Bacteria > Actinomycetota > Bifidobacterium)
Derived from the reference map by orthology, which does not show that the pathway is active here.
Only part of this genome's gene assignments is listed here.

Reactions:
* Phosphatidate => CDP-diacylglycerol. CTP + Phosphatidate <=> Diphosphate + CDP-diacylglycerol (R01799, EC 2.7.7.41). Catalysed by phosphatidate cytidylyltransferase: BLGT_05735.
* sn-Glycerol 3-phosphate <=> Glycerone phosphate. sn-Glycerol 3-phosphate + NAD+ <=> Glycerone phosphate + NADH + H+ (R00842, EC 1.1.1.94). Catalysed by glycerol-3-phosphate dehydrogenase (NAD(P)+): BLGT_01780.
* 1-Acyl-sn-glycerol 3-phosphate => Phosphatidate. Phosphatidate + CoA <=> 1-Acyl-sn-glycerol 3-phosphate + Acyl-CoA (R02241, EC 2.3.1.51). Catalysed by 1-acyl-sn-glycerol-3-phosphate acyltransferase: BLGT_06305.
* sn-Glycerol 3-phosphate <=> Glycerone phosphate. sn-Glycerol 3-phosphate + NADP+ <=> Glycerone phosphate + NADPH + H+ (R00844, EC 1.1.1.94). Catalysed by glycerol-3-phosphate dehydrogenase (NAD(P)+): BLGT_01780.
* CDP-diacylglycerol => Phosphatidylglycerophosphate. CDP-diacylglycerol + sn-Glycerol 3-phosphate <=> CMP + Phosphatidylglycerophosphate (R01801, EC 2.7.8.5). Catalysed by CDP-diacylglycerol---glycerol-3-phosphate 3-phosphatidyltransferase: BLGT_06375.
* CDP-diacylglycerol + Phosphatidylglycerol => Cardiolipin. Phosphatidylglycerol + CDP-diacylglycerol <=> Cardiolipin + CMP (R02030, EC 2.7.8.41). Catalysed by cardiolipin synthase (CMP-forming): BLGT_05375.

Other genes on the map:
* BLGT_00590: lysophospholipase [K01048; EC 3.1.1.5]

The pathway described above: Glycerophospholipid metabolism - Bifidobacterium longum subsp. longum GT15
KEGG pathway blz00564
Class: Metabolism > Lipid metabolism
